AGORA2 Enterococcus faecalis B3053: Fatty acid synthesis
Organism: Enterococcus faecalis B3053
109 reactions and 6 genes.

1. 2-methylpropionyl-ACPmalonyl-[acyl-carrier-protein] C-acyltransferase (decarboxylating) (3OAS2M3), EC 2.3.1.41
   2-methylpropionyl-ACP,isobutyryl-ACP + proton + Malonyl-[acyl-carrier protein] → 4-methyl-3-oxo-pentanoyl-ACP + acyl carrier protein + Carbon dioxide  (cytosol)
   Genes: (SAQ_RS19495 or SAQ_RS07480) and SAQ_RS19520

2. 4-methyl-3-oxo-pentanoyl-ACPNADP+ oxidoreductase (3OAR4M5), EC 1.1.1.100
   4-methyl-3-oxo-pentanoyl-ACP + proton + Nicotinamide adenine dinucleotide phosphate - reduced ⇌ 4-methyl-3-hydroxy-pentanoyl-ACP + Nicotinamide adenine dinucleotide phosphate  (cytosol)
   Genes: SAQ_RS19500

3. 3-methylbutanoyl-ACPmalonyl-[acyl-carrier-protein] C-acyltransferase (decarboxylating) (3OAS3M4), EC 2.3.1.41
   3-methylbutanoyl-ACP,isovaleryl-ACP + proton + Malonyl-[acyl-carrier protein] → 5-methyl-3-oxo-hexanoyl-ACP + acyl carrier protein + Carbon dioxide  (cytosol)
   Genes: SAQ_RS19520 and (SAQ_RS19495 or SAQ_RS07480)

4. 5-methyl-3-oxo-hexanoyl-ACPNADP+ oxidoreductase (3OAR5M6), EC 1.1.1.100
   5-methyl-3-oxo-hexanoyl-ACP + proton + Nicotinamide adenine dinucleotide phosphate - reduced ⇌ 5-methyl-3-hydroxy-hexanoyl-ACP + Nicotinamide adenine dinucleotide phosphate  (cytosol)
   Genes: SAQ_RS19500

5. 5-methyl-3-hydroxy-hexanoyl-ACP hydro-lyase (3HAD5M6), EC 4.2.1.59
   5-methyl-3-hydroxy-hexanoyl-ACP → 5-methyl-trans-hex-2-enoyl-ACP + Water  (cytosol)

6. 5-methyl-trans-hex-2-enoyl-ACPNAD+ oxidoreductase (A-specific) (EAR5M6x), EC 1.3.1.9
   5-methyl-trans-hex-2-enoyl-ACP + proton + Nicotinamide adenine dinucleotide - reduced → 5-methyl-hexanoyl-ACP + Nicotinamide adenine dinucleotide  (cytosol)
   Genes: SAQ_RS07475

7. 5-methyl-hexanoyl-ACPmalonyl-[acyl-carrier-protein] C-acyltransferase (decarboxylating) (3OAS5M6), EC 2.3.1.41
   5-methyl-hexanoyl-ACP + proton + Malonyl-[acyl-carrier protein] → 7-methyl-3-oxo-octanoyl-ACP + acyl carrier protein + Carbon dioxide  (cytosol)
   Genes: (SAQ_RS19495 or SAQ_RS07480) and SAQ_RS19520

8. 7-methyl-3-oxo-octanoyl-ACPNADP+ oxidoreductase (3OAR7M8), EC 1.1.1.100
   7-methyl-3-oxo-octanoyl-ACP + proton + Nicotinamide adenine dinucleotide phosphate - reduced ⇌ 7-methyl-3-hydroxy-octanoyl-ACP + Nicotinamide adenine dinucleotide phosphate  (cytosol)
   Genes: SAQ_RS19500

9. 7-methyl-3-hydroxy-octanoyl-ACP hydro-lyase (3HAD7M8), EC 4.2.1.59
   7-methyl-3-hydroxy-octanoyl-ACP → 7-methyl-trans-oct-2-enoyl-ACP + Water  (cytosol)

10. 7-methyl-trans-oct-2-enoyl-ACPNAD+ oxidoreductase (A-specific) (EAR7M8x), EC 1.3.1.9
   7-methyl-trans-oct-2-enoyl-ACP + proton + Nicotinamide adenine dinucleotide - reduced → 7-methyl-octanoyl-ACP + Nicotinamide adenine dinucleotide  (cytosol)
   Genes: SAQ_RS07475

11. 7-methyl-octanoyl-ACPmalonyl-[acyl-carrier-protein] C-acyltransferase (decarboxylating) (3OAS7M8), EC 2.3.1.41
   7-methyl-octanoyl-ACP + proton + Malonyl-[acyl-carrier protein] → 9-methyl-3-oxo-decanoyl-ACP + acyl carrier protein + Carbon dioxide  (cytosol)
   Genes: (SAQ_RS19495 or SAQ_RS07480) and SAQ_RS19520

12. 9-methyl-3-oxo-decanoyl-ACPNADP+ oxidoreductase (3OAR9M10), EC 1.1.1.100
   9-methyl-3-oxo-decanoyl-ACP + proton + Nicotinamide adenine dinucleotide phosphate - reduced ⇌ 9-methyl-3-hydroxy-decanoyl-ACP + Nicotinamide adenine dinucleotide phosphate  (cytosol)
   Genes: SAQ_RS19500

13. 9-methyl-3-hydroxy-decanoyl-ACP hydro-lyase (3HAD9M10), EC 4.2.1.59
   9-methyl-3-hydroxy-decanoyl-ACP → 9-methyl-trans-dec-2-enoyl-ACP + Water  (cytosol)

14. 9-methyl-trans-dec-2-enoyl-ACPNAD+ oxidoreductase (A-specific) (EAR9M10x), EC 1.3.1.9
   9-methyl-trans-dec-2-enoyl-ACP + proton + Nicotinamide adenine dinucleotide - reduced → 9-methyl-decanoyl-ACP + Nicotinamide adenine dinucleotide  (cytosol)
   Genes: SAQ_RS07475

15. 9-methyl-decanoyl-ACPmalonyl-[acyl-carrier-protein] C-acyltransferase (decarboxylating) (3OAS9M10), EC 2.3.1.41
   9-methyl-decanoyl-ACP + proton + Malonyl-[acyl-carrier protein] → 11-methyl-3-oxo-dodecanoyl-ACP + acyl carrier protein + Carbon dioxide  (cytosol)
   Genes: (SAQ_RS19495 or SAQ_RS07480) and SAQ_RS19520

16. 11-methyl-3-oxo-dodecanoyl-ACPNADP+ oxidoreductase (3OAR11M12), EC 1.1.1.100
   11-methyl-3-oxo-dodecanoyl-ACP + proton + Nicotinamide adenine dinucleotide phosphate - reduced ⇌ 11-methyl-3-hydroxy-dodecanoyl-ACP + Nicotinamide adenine dinucleotide phosphate  (cytosol)
   Genes: SAQ_RS19500

17. 11-methyl-3-hydroxy-dodecanoyl-ACP hydro-lyase (3HAD11M12), EC 4.2.1.59
   11-methyl-3-hydroxy-dodecanoyl-ACP → 11-methyl-trans-dodec-2-enoyl-ACP + Water  (cytosol)

18. 11-methyl-trans-dodec-2-enoyl-ACPNAD+ oxidoreductase (A-specific) (EAR11M12x), EC 1.3.1.9
   11-methyl-trans-dodec-2-enoyl-ACP + proton + Nicotinamide adenine dinucleotide - reduced → 11-methyl-dodecanoyl-ACP + Nicotinamide adenine dinucleotide  (cytosol)
   Genes: SAQ_RS07475

19. 11-methyl-dodecanoyl-ACPmalonyl-[acyl-carrier-protein] C-acyltransferase (decarboxylating) (3OAS11M12), EC 2.3.1.41
   11-methyl-dodecanoyl-ACP + proton + Malonyl-[acyl-carrier protein] → 13-methyl-3-oxo-tetra-decanoyl-ACP + acyl carrier protein + Carbon dioxide  (cytosol)
   Genes: (SAQ_RS07480 or SAQ_RS19495) and SAQ_RS19520

20. 13-methyl-3-oxo-tetra-decanoyl-ACPNADP+ oxidoreductase (3OAR13M14), EC 1.1.1.100
   13-methyl-3-oxo-tetra-decanoyl-ACP + proton + Nicotinamide adenine dinucleotide phosphate - reduced ⇌ 13-methyl-3-hydroxy-tetra-decanoyl-ACP + Nicotinamide adenine dinucleotide phosphate  (cytosol)
   Genes: SAQ_RS19500

21. 13-methyl-3-hydroxy-tetra-decanoyl-ACP hydro-lyase (3HAD13M14), EC 4.2.1.59
   13-methyl-3-hydroxy-tetra-decanoyl-ACP → 13-methyl-trans-tetra-dec-2-enoyl-ACP + Water  (cytosol)

22. 13-methyl-trans-tetra-dec-2-enoyl-ACPNAD+ oxidoreductase (A-specific) (EAR13M14x), EC 1.3.1.9
   13-methyl-trans-tetra-dec-2-enoyl-ACP + proton + Nicotinamide adenine dinucleotide - reduced → 13-methyl-tetra-decanoyl-ACP + Nicotinamide adenine dinucleotide  (cytosol)
   Genes: SAQ_RS07475

23. 13-methyl-tetra-decanoyl-ACPmalonyl-[acyl-carrier-protein] C-acyltransferase (decarboxylating) (3OAS13M14), EC 2.3.1.41
   13-methyl-tetra-decanoyl-ACP + proton + Malonyl-[acyl-carrier protein] → 15-methyl-3-oxo-hexa-decanoyl-ACP + acyl carrier protein + Carbon dioxide  (cytosol)
   Genes: SAQ_RS19520 and (SAQ_RS19495 or SAQ_RS07480)

24. 15-methyl-3-oxo-hexa-decanoyl-ACPNADP+ oxidoreductase (3OAR15M16), EC 1.1.1.100
   15-methyl-3-oxo-hexa-decanoyl-ACP + proton + Nicotinamide adenine dinucleotide phosphate - reduced ⇌ 15-methyl-3-hydroxy-hexa-decanoyl-ACP + Nicotinamide adenine dinucleotide phosphate  (cytosol)
   Genes: SAQ_RS19500

25. 15-methyl-3-hydroxy-hexa-decanoyl-ACP hydro-lyase (3HAD15M16), EC 4.2.1.59
   15-methyl-3-hydroxy-hexa-decanoyl-ACP → 15-methyl-trans-hexa-dec-2-enoyl-ACP + Water  (cytosol)

26. 15-methyl-trans-hexa-dec-2-enoyl-ACPNAD+ oxidoreductase (A-specific) (EAR15M16x), EC 1.3.1.9
   15-methyl-trans-hexa-dec-2-enoyl-ACP + proton + Nicotinamide adenine dinucleotide - reduced → 15-methyl-hexa-decanoyl-ACP + Nicotinamide adenine dinucleotide  (cytosol)
   Genes: SAQ_RS07475

27. 4-methyl-3-oxo-hexanoyl-ACPmalonyl-[acyl-carrier-protein] C-acyltransferase (decarboxylating) (3OAS4M3O6), EC 2.3.1.41
   2-methylbutanoyl-ACP,2-methylbutyryl-ACP + proton + Malonyl-[acyl-carrier protein] → 4-methyl-3-oxo-hexanoyl-ACP + acyl carrier protein + Carbon dioxide  (cytosol)
   Genes: SAQ_RS19520 and (SAQ_RS19495 or SAQ_RS07480)

28. 4-methyl-3-oxo-hexanoyl-ACPNADP+ oxidoreductase (3OAR4M6), EC 1.1.1.100
   4-methyl-3-oxo-hexanoyl-ACP + proton + Nicotinamide adenine dinucleotide phosphate - reduced ⇌ 4-methyl-3-hydroxy-hexanoyl-ACP + Nicotinamide adenine dinucleotide phosphate  (cytosol)
   Genes: SAQ_RS19500

29. 4-methyl-3-hydroxy-hexanoyl-ACP hydro-lyase (3HAD4M6), EC 4.2.1.59
   4-methyl-3-hydroxy-hexanoyl-ACP → 4-methyl-trans-hex-2-enoyl-ACP + Water  (cytosol)

30. 4-methyl-trans-hex-2-enoyl-ACPNAD+ oxidoreductase (A-specific) (EAR4M6x), EC 1.3.1.9
   4-methyl-trans-hex-2-enoyl-ACP + proton + Nicotinamide adenine dinucleotide - reduced → 4-methyl-hexanoyl-ACP + Nicotinamide adenine dinucleotide  (cytosol)
   Genes: SAQ_RS07475

31. 4-methyl-hexanoyl-ACPmalonyl-[acyl-carrier-protein] C-acyltransferase (decarboxylating) (3OAS4M6), EC 2.3.1.41
   4-methyl-hexanoyl-ACP + proton + Malonyl-[acyl-carrier protein] → 6-methyl-3-oxo-octanoyl-ACP + acyl carrier protein + Carbon dioxide  (cytosol)
   Genes: (SAQ_RS07480 or SAQ_RS19495) and SAQ_RS19520

32. 6-methyl-3-oxo-octanoyl-ACPNADP+ oxidoreductase (3OAR6M8), EC 1.1.1.100
   6-methyl-3-oxo-octanoyl-ACP + proton + Nicotinamide adenine dinucleotide phosphate - reduced ⇌ 6-methyl-3-hydroxy-octanoyl-ACP + Nicotinamide adenine dinucleotide phosphate  (cytosol)
   Genes: SAQ_RS19500

33. 6-methyl-3-hydroxy-octanoyl-ACP hydro-lyase (3HAD6M8), EC 4.2.1.59
   6-methyl-3-hydroxy-octanoyl-ACP → 6-methyl-trans-oct-2-enoyl-ACP + Water  (cytosol)

34. 6-methyl-trans-oct-2-enoyl-ACPNAD+ oxidoreductase (A-specific) (EAR6M8x), EC 1.3.1.9
   6-methyl-trans-oct-2-enoyl-ACP + proton + Nicotinamide adenine dinucleotide - reduced → 6-methyl-octanoyl-ACP + Nicotinamide adenine dinucleotide  (cytosol)
   Genes: SAQ_RS07475

35. 6-methyl-octanoyl-ACPmalonyl-[acyl-carrier-protein] C-acyltransferase (decarboxylating) (3OAS6M8), EC 2.3.1.41
   6-methyl-octanoyl-ACP + proton + Malonyl-[acyl-carrier protein] → 8-methyl-3-oxo-decanoyl-ACP + acyl carrier protein + Carbon dioxide  (cytosol)
   Genes: (SAQ_RS07480 or SAQ_RS19495) and SAQ_RS19520

36. 8-methyl-3-oxo-decanoyl-ACPNADP+ oxidoreductase (3OAR8M10), EC 1.1.1.100
   8-methyl-3-oxo-decanoyl-ACP + proton + Nicotinamide adenine dinucleotide phosphate - reduced ⇌ 8-methyl-3-hydroxy-decanoyl-ACP + Nicotinamide adenine dinucleotide phosphate  (cytosol)
   Genes: SAQ_RS19500

37. 8-methyl-3-hydroxy-decanoyl-ACP hydro-lyase (3HAD8M10), EC 4.2.1.59
   8-methyl-3-hydroxy-decanoyl-ACP → 8-methyl-trans-dec-2-enoyl-ACP + Water  (cytosol)

38. 8-methyl-trans-dec-2-enoyl-ACPNAD+ oxidoreductase (A-specific) (EAR8M10x), EC 1.3.1.9
   8-methyl-trans-dec-2-enoyl-ACP + proton + Nicotinamide adenine dinucleotide - reduced → 8-methyl-decanoyl-ACP + Nicotinamide adenine dinucleotide  (cytosol)
   Genes: SAQ_RS07475

39. 8-methyl-decanoyl-ACPmalonyl-[acyl-carrier-protein] C-acyltransferase (decarboxylating) (3OAS8M10), EC 2.3.1.41
   8-methyl-decanoyl-ACP + proton + Malonyl-[acyl-carrier protein] → 10-methyl-3-oxo-dodecanoyl-ACP + acyl carrier protein + Carbon dioxide  (cytosol)
   Genes: (SAQ_RS07480 or SAQ_RS19495) and SAQ_RS19520

40. 10-methyl-3-oxo-dodecanoyl-ACPNADP+ oxidoreductase (3OAR10M12), EC 1.1.1.100
   10-methyl-3-oxo-dodecanoyl-ACP + proton + Nicotinamide adenine dinucleotide phosphate - reduced ⇌ 10-methyl-3-hydroxy-dodecanoyl-ACP + Nicotinamide adenine dinucleotide phosphate  (cytosol)
   Genes: SAQ_RS19500

41. 10-methyl-3-hydroxy-dodecanoyl-ACP hydro-lyase (3HAD10M12), EC 4.2.1.59
   10-methyl-3-hydroxy-dodecanoyl-ACP → 10-methyl-trans-dodec-2-enoyl-ACP + Water  (cytosol)

42. 10-methyl-trans-dodec-2-enoyl-ACPNAD+ oxidoreductase (A-specific) (EAR10M12x), EC 1.3.1.9
   10-methyl-trans-dodec-2-enoyl-ACP + proton + Nicotinamide adenine dinucleotide - reduced → 10-methyl-dodecanoyl-ACP + Nicotinamide adenine dinucleotide  (cytosol)
   Genes: SAQ_RS07475

43. 10-methyl-dodecanoyl-ACPmalonyl-[acyl-carrier-protein] C-acyltransferase (decarboxylating) (3OAS10M12), EC 2.3.1.41
   10-methyl-dodecanoyl-ACP + proton + Malonyl-[acyl-carrier protein] → 12-methyl-3-oxo-tetra-decanoyl-ACP + acyl carrier protein + Carbon dioxide  (cytosol)
   Genes: (SAQ_RS07480 or SAQ_RS19495) and SAQ_RS19520

44. 12-methyl-3-oxo-tetra-decanoyl-ACPNADP+ oxidoreductase (3OAR12M14), EC 1.1.1.100
   12-methyl-3-oxo-tetra-decanoyl-ACP + proton + Nicotinamide adenine dinucleotide phosphate - reduced ⇌ 12-methyl-3-hydroxy-tetra-decanoyl-ACP + Nicotinamide adenine dinucleotide phosphate  (cytosol)
   Genes: SAQ_RS19500

45. 12-methyl-3-hydroxy-tetra-decanoyl-ACP hydro-lyase (3HAD12M14), EC 4.2.1.59
   12-methyl-3-hydroxy-tetra-decanoyl-ACP → 12-methyl-trans-tetra-dec-2-enoyl-ACP + Water  (cytosol)

46. 12-methyl-trans-tetra-dec-2-enoyl-ACPNAD+ oxidoreductase (A-specific) (EAR12M14x), EC 1.3.1.9
   12-methyl-trans-tetra-dec-2-enoyl-ACP + proton + Nicotinamide adenine dinucleotide - reduced → 12-methyl-tetra-decanoyl-ACP + Nicotinamide adenine dinucleotide  (cytosol)
   Genes: SAQ_RS07475

47. 12-methyl-tetra-decanoyl-ACPmalonyl-[acyl-carrier-protein] C-acyltransferase (decarboxylating) (3OAS12M14), EC 2.3.1.41
   12-methyl-tetra-decanoyl-ACP + proton + Malonyl-[acyl-carrier protein] → 14-methyl-3-oxo-hexa-decanoyl-ACP + acyl carrier protein + Carbon dioxide  (cytosol)
   Genes: (SAQ_RS07480 or SAQ_RS19495) and SAQ_RS19520

48. 14-methyl-3-oxo-hexa-decanoyl-ACPNADP+ oxidoreductase (3OAR14M16), EC 1.1.1.100
   14-methyl-3-oxo-hexa-decanoyl-ACP + proton + Nicotinamide adenine dinucleotide phosphate - reduced ⇌ 14-methyl-3-hydroxy-hexa-decanoyl-ACP + Nicotinamide adenine dinucleotide phosphate  (cytosol)
   Genes: SAQ_RS19500

49. 14-methyl-3-hydroxy-hexa-decanoyl-ACP hydro-lyase (3HAD14M16), EC 4.2.1.59
   14-methyl-3-hydroxy-hexa-decanoyl-ACP → 14-methyl-trans-hexa-dec-2-enoyl-ACP + Water  (cytosol)

50. 14-methyl-trans-hexa-dec-2-enoyl-ACPNAD+ oxidoreductase (A-specific) (EAR14M16x), EC 1.3.1.9
   14-methyl-trans-hexa-dec-2-enoyl-ACP + proton + Nicotinamide adenine dinucleotide - reduced → 14-methyl-hexa-decanoyl-ACP + Nicotinamide adenine dinucleotide  (cytosol)
   Genes: SAQ_RS07475

51. 10-methyl-trans-undec-2-enoyl-ACPNAD+ oxidoreductase (A-specific) (EAR10M11x), EC 1.3.1.9
   10-methyl-trans-undec-2-enoyl-ACP + proton + Nicotinamide adenine dinucleotide - reduced → 10-methyl-undecanoyl-ACP + Nicotinamide adenine dinucleotide  (cytosol)
   Genes: SAQ_RS07475

52. 10-methyl-undecanoyl-ACPmalonyl-[acyl-carrier-protein] C-acyltransferase (decarboxylating) (3OAS10M11), EC 2.3.1.41
   10-methyl-undecanoyl-ACP + proton + Malonyl-[acyl-carrier protein] → 12-methyl-3-oxo-tridecanoyl-ACP + acyl carrier protein + Carbon dioxide  (cytosol)
   Genes: SAQ_RS19520 and (SAQ_RS19495 or SAQ_RS07480)

53. 12-methyl-3-oxo-tridecanoyl-ACPNADP+ oxidoreductase (3OAR12M13), EC 1.1.1.100
   12-methyl-3-oxo-tridecanoyl-ACP + proton + Nicotinamide adenine dinucleotide phosphate - reduced ⇌ 12-methyl-3-hydroxy-tridecanoyl-ACP + Nicotinamide adenine dinucleotide phosphate  (cytosol)
   Genes: SAQ_RS19500

54. 12-methyl-trans-tridec-2-enoyl-ACPNAD+ oxidoreductase (A-specific) (EAR12M13x), EC 1.3.1.9
   12-methyl-trans-tridec-2-enoyl-ACP + proton + Nicotinamide adenine dinucleotide - reduced → 12-methyl-tridecanoyl-ACP + Nicotinamide adenine dinucleotide  (cytosol)
   Genes: SAQ_RS07475

55. 12-methyl-tridecanoyl-ACPmalonyl-[acyl-carrier-protein] C-acyltransferase (decarboxylating) (3OAS12M13), EC 2.3.1.41
   12-methyl-tridecanoyl-ACP + proton + Malonyl-[acyl-carrier protein] → 14-methyl-3-oxo-pentadecanoyl-ACP + acyl carrier protein + Carbon dioxide  (cytosol)
   Genes: SAQ_RS19520 and (SAQ_RS19495 or SAQ_RS07480)

56. 14-methyl-3-oxo-pentadecanoyl-ACPNADP+ oxidoreductase (3OAR14M15), EC 1.1.1.100
   14-methyl-3-oxo-pentadecanoyl-ACP + proton + Nicotinamide adenine dinucleotide phosphate - reduced ⇌ 14-methyl-3-hydroxy-pentadecanoyl-ACP + Nicotinamide adenine dinucleotide phosphate  (cytosol)
   Genes: SAQ_RS19500

57. 14-methyl-trans-pentadec-2-enoyl-ACPNAD+ oxidoreductase (A-specific) (EAR14M15x), EC 1.3.1.9
   14-methyl-trans-pentadec-2-enoyl-ACP + proton + Nicotinamide adenine dinucleotide - reduced → 14-methyl-pentadecanoyl-ACP + Nicotinamide adenine dinucleotide  (cytosol)
   Genes: SAQ_RS07475

58. 4-methyl-trans-pent-2-enoyl-ACPNAD+ oxidoreductase (A-specific) (EAR4M5x), EC 1.3.1.9
   4-methyl-trans-pent-2-enoyl-ACP + proton + Nicotinamide adenine dinucleotide - reduced → 4-methyl-pentanoyl-ACP + Nicotinamide adenine dinucleotide  (cytosol)
   Genes: SAQ_RS07475

59. 4-methyl-pentanoyl-ACPmalonyl-[acyl-carrier-protein] C-acyltransferase (decarboxylating) (3OAS4M5), EC 2.3.1.41
   4-methyl-pentanoyl-ACP + proton + Malonyl-[acyl-carrier protein] → 6-methyl-3-oxo-heptanoyl-ACP + acyl carrier protein + Carbon dioxide  (cytosol)
   Genes: (SAQ_RS07480 or SAQ_RS19495) and SAQ_RS19520

60. 6-methyl-3-oxo-heptanoyl-ACPNADP+ oxidoreductase (3OAR6M7), EC 1.1.1.100
   6-methyl-3-oxo-heptanoyl-ACP + proton + Nicotinamide adenine dinucleotide phosphate - reduced ⇌ 6-methyl-3-hydroxy-heptanoyl-ACP + Nicotinamide adenine dinucleotide phosphate  (cytosol)
   Genes: SAQ_RS19500

61. 6-methyl-trans-hept-2-enoyl-ACPNAD+ oxidoreductase (A-specific) (EAR6M7x), EC 1.3.1.9
   6-methyl-trans-hept-2-enoyl-ACP + proton + Nicotinamide adenine dinucleotide - reduced → 6-methyl-heptanoyl-ACP + Nicotinamide adenine dinucleotide  (cytosol)
   Genes: SAQ_RS07475

62. 6-methyl-heptanoyl-ACPmalonyl-[acyl-carrier-protein] C-acyltransferase (decarboxylating) (3OAS6M7), EC 2.3.1.41
   6-methyl-heptanoyl-ACP + proton + Malonyl-[acyl-carrier protein] → 8-methyl-3-oxo-nonanoyl-ACP + acyl carrier protein + Carbon dioxide  (cytosol)
   Genes: (SAQ_RS07480 or SAQ_RS19495) and SAQ_RS19520

63. 8-methyl-3-oxo-nonanoyl-ACPNADP+ oxidoreductase (3OAR8M9), EC 1.1.1.100
   8-methyl-3-oxo-nonanoyl-ACP + proton + Nicotinamide adenine dinucleotide phosphate - reduced ⇌ 8-methyl-3-hydroxy-nonanoyl-ACP + Nicotinamide adenine dinucleotide phosphate  (cytosol)
   Genes: SAQ_RS19500

64. 8-methyl-trans-non-2-enoyl-ACPNAD+ oxidoreductase (A-specific) (EAR8M9x), EC 1.3.1.9
   8-methyl-trans-non-2-enoyl-ACP + proton + Nicotinamide adenine dinucleotide - reduced → 8-methyl-nonanoyl-ACP + Nicotinamide adenine dinucleotide  (cytosol)
   Genes: SAQ_RS07475

65. 8-methyl-nonanoyl-ACPmalonyl-[acyl-carrier-protein] C-acyltransferase (decarboxylating) (3OAS8M9), EC 2.3.1.41
   8-methyl-nonanoyl-ACP + proton + Malonyl-[acyl-carrier protein] → 10-methyl-3-oxo-undecanoyl-ACP + acyl carrier protein + Carbon dioxide  (cytosol)
   Genes: (SAQ_RS07480 or SAQ_RS19495) and SAQ_RS19520

66. 10-methyl-3-oxo-undecanoyl-ACPNADP+ oxidoreductase (3OAR10M11), EC 1.1.1.100
   10-methyl-3-oxo-undecanoyl-ACP + proton + Nicotinamide adenine dinucleotide phosphate - reduced ⇌ 10-methyl-3-hydroxy-undecanoyl-ACP + Nicotinamide adenine dinucleotide phosphate  (cytosol)
   Genes: SAQ_RS19500

67. Fatty-Acid- Coenzyme A Ligase (Tetradecanoate) (FACOAL140i), EC 6.2.1.3
   ATP + Coenzyme A + tetradecanoate (n-C14:0) → AMP + Diphosphate + Tetradecanoyl-CoA (n-C14:0CoA)  (cytosol)
   Genes: SAQ_RS08290

68. C160 Fatty Acid Activation (FACOAL160i), EC 6.2.1.3
   ATP + Coenzyme A + Hexadecanoate (n-C16:0) → AMP + Palmitoyl-CoA (n-C16:0CoA) + Diphosphate  (cytosol)
   Genes: SAQ_RS08290

69. Fatty-Acid- Coenzyme A Ligase (Hexadecenoate) (FACOAL161)
   ATP + Coenzyme A + Hexadecenoate (n-C16:1) ⇌ AMP + Hexadecenoyl-CoA (n-C16:1CoA) + Diphosphate  (cytosol)
   Genes: SAQ_RS08290

70. C180 Fatty Acid Activation (FACOAL180i), EC 6.2.1.3
   ATP + Coenzyme A + octadecanoate (n-C18:0) → AMP + Diphosphate + Stearoyl-CoA (n-C18:0CoA)  (cytosol)
   Genes: SAQ_RS08290

71. C181 Fatty Acid Activation (FACOAL181i), EC 6.2.1.3
   ATP + Coenzyme A + octadecenoate (n-C18:1) → AMP + Octadecenoyl-CoA (n-C18:1CoA) + Diphosphate  (cytosol)
   Genes: SAQ_RS08290

72. fatty-acid--CoA ligase (ANTEISO15) (FACOALAI15), EC 6.2.1.3
   ATP + Coenzyme A + Fatty acid (Anteiso-C15:0) ⇌ fa4coa,Anteiso-C15:0 CoA Anteisopentadecanoyl-CoA + AMP + Diphosphate  (cytosol)
   Genes: SAQ_RS08290

73. fatty-acid--CoA ligase (ANTEISO17) (FACOALAI17), EC 6.2.1.3
   ATP + Coenzyme A + Fatty acid (Anteiso-C17:0) ⇌ fa12coa,Anteiso-C17:0 CoA Anteisoheptadecanoyl-CoA + AMP + Diphosphate  (cytosol)
   Genes: SAQ_RS08290

74. fatty-acid--CoA ligase (ISO14) (FACOALI14), EC 6.2.1.3
   ATP + Coenzyme A + Fatty acid (Iso-C14:0) ⇌ AMP + fa1coa,Iso-C14:0 CoA Isotetradecanoyl-CoA + Diphosphate  (cytosol)
   Genes: SAQ_RS08290

75. fatty-acid--CoA ligase (ISO15) (FACOALI15), EC 6.2.1.3
   ATP + Coenzyme A + Fatty acid (Iso-C15:0) ⇌ AMP + fa3coa,Iso-C15:0 CoA Isopentadecanoyl-CoA + Diphosphate  (cytosol)
   Genes: SAQ_RS08290

76. fatty-acid--CoA ligase (ISO16) (FACOALI16), EC 6.2.1.3
   ATP + Coenzyme A + Fatty acid (iso-C16:0) ⇌ AMP + fa6coa,Iso-C16:0 CoA Isohexadecanoyl-CoA + Diphosphate  (cytosol)
   Genes: SAQ_RS08290

77. fatty-acid--CoA ligase (ISO17) (FACOALI17), EC 6.2.1.3
   ATP + Coenzyme A + Fatty acid (Iso-C17:0) ⇌ AMP + fa11coa, Iso-C17:0 CoA Isoheptadecanoyl-CoA + Diphosphate  (cytosol)
   Genes: SAQ_RS08290

78. beta-ketoacyl-ACP synthase (KAS14), EC 2.3.1.41
   Acetyl-ACP + proton + Malonyl-[acyl-carrier protein] → acyl carrier protein + Acetoacetyl-ACP + Carbon dioxide  (cytosol)
   Genes: (SAQ_RS07480 or SAQ_RS19495) and SAQ_RS19520

79. 3-oxoacyl-[acyl-carrier-protein] reductase (n-C4:0) (3OAR40), EC 1.1.1.100
   Acetoacetyl-ACP + proton + Nicotinamide adenine dinucleotide phosphate - reduced ⇌ (3R)-3-Hydroxyacyl-[acyl-carrier protein] + Nicotinamide adenine dinucleotide phosphate  (cytosol)
   Genes: SAQ_RS19500

80. 3-hydroxyacyl-[acyl-carrier-protein] dehydratase (n-C4:0) (3HAD40), EC 4.2.1.59
   (3R)-3-Hydroxyacyl-[acyl-carrier protein] → But-2-enoyl-[acyl-carrier protein] + Water  (cytosol)

81. enoyl-[acyl-carrier-protein] reductase (NADH) (n-C4:0) (EAR40x), EC 1.3.1.9
   But-2-enoyl-[acyl-carrier protein] + proton + Nicotinamide adenine dinucleotide - reduced → Butyryl-ACP (n-C4:0ACP) + Nicotinamide adenine dinucleotide  (cytosol)
   Genes: SAQ_RS07475

82. 3-oxoacyl-[acyl-carrier-protein] synthase (n-C6:0) (3OAS60), EC 2.3.1.41
   Butyryl-ACP (n-C4:0ACP) + proton + Malonyl-[acyl-carrier protein] → 3-Oxohexanoyl-[acyl-carrier protein] + acyl carrier protein + Carbon dioxide  (cytosol)
   Genes: (SAQ_RS07480 or SAQ_RS19495) and SAQ_RS19520

83. 3-oxoacyl-[acyl-carrier-protein] reductase (n-C6:0) (3OAR60), EC 1.1.1.100
   3-Oxohexanoyl-[acyl-carrier protein] + proton + Nicotinamide adenine dinucleotide phosphate - reduced ⇌ (R)-3-Hydroxyhexanoyl-[acyl-carrier protein] + Nicotinamide adenine dinucleotide phosphate  (cytosol)
   Genes: SAQ_RS19500

84. 3-hydroxyacyl-[acyl-carrier-protein] dehydratase (n-C6:0) (3HAD60), EC 4.2.1.59
   (R)-3-Hydroxyhexanoyl-[acyl-carrier protein] → Water + trans-Hex-2-enoyl-[acyl-carrier protein]  (cytosol)

85. enoyl-[acyl-carrier-protein] reductase (NADH) (n-C6:0) (EAR60x), EC 1.3.1.9
   proton + Nicotinamide adenine dinucleotide - reduced + trans-Hex-2-enoyl-[acyl-carrier protein] → Hexanoyl-ACP (n-C6:0ACP) + Nicotinamide adenine dinucleotide  (cytosol)
   Genes: SAQ_RS07475

86. 3-oxoacyl-[acyl-carrier-protein] synthase (n-C8:0) (3OAS80), EC 2.3.1.41
   proton + Hexanoyl-ACP (n-C6:0ACP) + Malonyl-[acyl-carrier protein] → 3-Oxooctanoyl-[acyl-carrier protein] + acyl carrier protein + Carbon dioxide  (cytosol)
   Genes: SAQ_RS19520 and (SAQ_RS19495 or SAQ_RS07480)

87. 3-oxoacyl-[acyl-carrier-protein] reductase (n-C8:0) (3OAR80), EC 1.1.1.100
   3-Oxooctanoyl-[acyl-carrier protein] + proton + Nicotinamide adenine dinucleotide phosphate - reduced ⇌ (R)-3-Hydroxyoctanoyl-[acyl-carrier protein] + Nicotinamide adenine dinucleotide phosphate  (cytosol)
   Genes: SAQ_RS19500

88. 3-hydroxyacyl-[acyl-carrier-protein] dehydratase (n-C8:0) (3HAD80), EC 4.2.1.59
   (R)-3-Hydroxyoctanoyl-[acyl-carrier protein] → Water + trans-Oct-2-enoyl-[acyl-carrier protein]  (cytosol)

89. enoyl-[acyl-carrier-protein] reductase (NADH) (n-C8:0) (EAR80x), EC 1.3.1.9
   proton + Nicotinamide adenine dinucleotide - reduced + trans-Oct-2-enoyl-[acyl-carrier protein] → Nicotinamide adenine dinucleotide + Octanoyl-ACP (n-C8:0ACP)  (cytosol)
   Genes: SAQ_RS07475

90. 3-oxoacyl-[acyl-carrier-protein] synthase (n-C10:0) (3OAS100), EC 2.3.1.41
   proton + Malonyl-[acyl-carrier protein] + Octanoyl-ACP (n-C8:0ACP) → 3-Oxodecanoyl-[acyl-carrier protein] + acyl carrier protein + Carbon dioxide  (cytosol)
   Genes: SAQ_RS19520 and (SAQ_RS07480 or SAQ_RS19495)

91. 3-oxoacyl-[acyl-carrier-protein] reductase (n-C10:0) (3OAR100), EC 1.1.1.100
   3-Oxodecanoyl-[acyl-carrier protein] + proton + Nicotinamide adenine dinucleotide phosphate - reduced ⇌ (R)-3-Hydroxydecanoyl-[acyl-carrier protein] + Nicotinamide adenine dinucleotide phosphate  (cytosol)
   Genes: SAQ_RS19500

92. 3-hydroxyacyl-[acyl-carrier-protein] dehydratase (n-C10:0) (3HAD100), EC 4.2.1.59
   (R)-3-Hydroxydecanoyl-[acyl-carrier protein] → Water + trans-Dec-2-enoyl-[acyl-carrier protein]  (cytosol)

93. enoyl-[acyl-carrier-protein] reductase (NADH) (n-C10:0) (EAR100x), EC 1.3.1.9
   proton + Nicotinamide adenine dinucleotide - reduced + trans-Dec-2-enoyl-[acyl-carrier protein] → Decanoyl-ACP (n-C10:0ACP) + Nicotinamide adenine dinucleotide  (cytosol)
   Genes: SAQ_RS07475

94. 3-oxoacyl-[acyl-carrier-protein] synthase (n-C12:0) (3OAS120), EC 2.3.1.41
   Decanoyl-ACP (n-C10:0ACP) + proton + Malonyl-[acyl-carrier protein] → 3-Oxododecanoyl-[acyl-carrier protein] + acyl carrier protein + Carbon dioxide  (cytosol)
   Genes: (SAQ_RS19495 or SAQ_RS07480) and SAQ_RS19520

95. 3-oxoacyl-[acyl-carrier-protein] reductase (n-C12:0) (3OAR120), EC 1.1.1.100
   3-Oxododecanoyl-[acyl-carrier protein] + proton + Nicotinamide adenine dinucleotide phosphate - reduced ⇌ (R)-3-Hydroxydodecanoyl-[acyl-carrier protein] + Nicotinamide adenine dinucleotide phosphate  (cytosol)
   Genes: SAQ_RS19500

96. 3-hydroxyacyl-[acyl-carrier-protein] dehydratase (n-C12:0) (3HAD120), EC 4.2.1.59
   (R)-3-Hydroxydodecanoyl-[acyl-carrier protein] → Water + trans-Dodec-2-enoyl-[acyl-carrier protein]  (cytosol)

97. enoyl-[acyl-carrier-protein] reductase (NADH) (n-C12:0) (EAR120x), EC 1.3.1.9
   proton + Nicotinamide adenine dinucleotide - reduced + trans-Dodec-2-enoyl-[acyl-carrier protein] → Dodecanoyl-ACP (n-C12:0ACP) + Nicotinamide adenine dinucleotide  (cytosol)
   Genes: SAQ_RS07475

98. 3-oxoacyl-[acyl-carrier-protein] synthase (n-C14:0) (3OAS140), EC 2.3.1.41
   Dodecanoyl-ACP (n-C12:0ACP) + proton + Malonyl-[acyl-carrier protein] → 3-Oxotetradecanoyl-[acyl-carrier protein] + acyl carrier protein + Carbon dioxide  (cytosol)
   Genes: (SAQ_RS07480 or SAQ_RS19495) and SAQ_RS19520

99. 3-oxoacyl-[acyl-carrier-protein] reductase (n-C14:0) (3OAR140), EC 1.1.1.100
   3-Oxotetradecanoyl-[acyl-carrier protein] + proton + Nicotinamide adenine dinucleotide phosphate - reduced ⇌ (R)-3-Hydroxytetradecanoyl-[acyl-carrier protein] + Nicotinamide adenine dinucleotide phosphate  (cytosol)
   Genes: SAQ_RS19500

100. 3-hydroxyacyl-[acyl-carrier-protein] dehydratase (n-C14:0) (3HAD140), EC 4.2.1.59
   (R)-3-Hydroxytetradecanoyl-[acyl-carrier protein] → Water + trans-Tetradec-2-enoyl-[acyl-carrier protein]  (cytosol)

101. enoyl-[acyl-carrier-protein] reductase (NADH) (n-C14:0) (EAR140x), EC 1.3.1.9
   proton + Nicotinamide adenine dinucleotide - reduced + trans-Tetradec-2-enoyl-[acyl-carrier protein] → Myristoyl-ACP (n-C14:0ACP) + Nicotinamide adenine dinucleotide  (cytosol)
   Genes: SAQ_RS07475

102. 3-oxoacyl-[acyl-carrier-protein] synthase (n-C16:0) (3OAS160), EC 2.3.1.41
   proton + Malonyl-[acyl-carrier protein] + Myristoyl-ACP (n-C14:0ACP) → 3-Oxohexadecanoyl-[acyl-carrier protein] + acyl carrier protein + Carbon dioxide  (cytosol)
   Genes: (SAQ_RS07480 or SAQ_RS19495) and SAQ_RS19520

103. 3-oxoacyl-[acyl-carrier-protein] reductase (n-C16:0) (3OAR160), EC 1.1.1.100
   3-Oxohexadecanoyl-[acyl-carrier protein] + proton + Nicotinamide adenine dinucleotide phosphate - reduced ⇌ R-3-hydroxypalmitoyl-[acyl-carrier protein] + Nicotinamide adenine dinucleotide phosphate  (cytosol)
   Genes: SAQ_RS19500

104. 3-hydroxyacyl-[acyl-carrier-protein] dehydratase (n-C16:0) (3HAD160), EC 4.2.1.59
   R-3-hydroxypalmitoyl-[acyl-carrier protein] → Water + trans-Hexadec-2-enoyl-[acyl-carrier protein]  (cytosol)

105. enoyl-[acyl-carrier-protein] reductase (NADH) (n-C16:0) (EAR160x), EC 1.3.1.9
   proton + Nicotinamide adenine dinucleotide - reduced + trans-Hexadec-2-enoyl-[acyl-carrier protein] → Nicotinamide adenine dinucleotide + Palmitoyl-ACP (n-C16:0ACP)  (cytosol)
   Genes: SAQ_RS07475

106. 3-oxoacyl-[acyl-carrier-protein] synthase (n-C18:0) (3OAS180), EC 2.3.1.41
   proton + Malonyl-[acyl-carrier protein] + Palmitoyl-ACP (n-C16:0ACP) → 3-Oxooctadecanoyl-[acyl-carrier protein] + acyl carrier protein + Carbon dioxide  (cytosol)
   Genes: (SAQ_RS19495 or SAQ_RS07480) and SAQ_RS19520

107. 3-oxoacyl-[acyl-carrier-protein] reductase (n-C18:0) (3OAR180), EC 1.1.1.100
   3-Oxooctadecanoyl-[acyl-carrier protein] + proton + Nicotinamide adenine dinucleotide phosphate - reduced ⇌ (R)-3-Hydroxyoctadecanoyl-[acyl-carrier protein] + Nicotinamide adenine dinucleotide phosphate  (cytosol)
   Genes: SAQ_RS19500

108. 3-hydroxyacyl-[acyl-carrier-protein] dehydratase (n-C18:0) (3HAD180), EC 4.2.1.59
   (R)-3-Hydroxyoctadecanoyl-[acyl-carrier protein] → Water + trans-octadec-2-enoyl-[acyl-carrier protein]  (cytosol)

109. enoyl-[acyl-carrier-protein] reductase (NADH) (n-C18:0) (EAR180x), EC 1.3.1.9
   proton + Nicotinamide adenine dinucleotide - reduced + trans-octadec-2-enoyl-[acyl-carrier protein] → Nicotinamide adenine dinucleotide + Octadecanoyl-ACP (n-C18:0ACP)  (cytosol)
   Genes: SAQ_RS07475

Genes: SAQ_RS19500, SAQ_RS19520, SAQ_RS07480, SAQ_RS19495, SAQ_RS07475, SAQ_RS08290